Pathway: Valine, leucine and isoleucine biosynthesis - Verrucomicrobia bacterium IMCC26134
KEGG pathway vba00290
Organism: Verrucomicrobia bacterium IMCC26134 (Prokaryotes > Bacteria > Verrucomicrobiota > unclassified Verrucomicrobia)
Genes are placed on KEGG's reference pathway by orthology. The organism may not use every step.
Class: Metabolism > Amino acid metabolism

[Valine/isoleucine biosynthesis, pyruvate => valine / 2-oxobutanoate => isoleucine (module M00019, complete in this genome)]
Step 1: Pyruvate => (S)-2-Acetolactate. (S)-2-Acetolactate + CO2 <=> 2 Pyruvate (R00226, EC 2.2.1.6). Catalysed by acetolactate synthase I/II/III large subunit: IMCC26134_03190, IMCC26134_07890; acetolactate synthase I/III small subunit: IMCC26134_07215.
Step 2: (S)-2-Acetolactate <=> 3-Hydroxy-3-methyl-2-oxobutanoic acid (R05071, EC 1.1.1.86). Catalysed by ketol-acid reductoisomerase: IMCC26134_07210.
Step 3: 3-Hydroxy-3-methyl-2-oxobutanoic acid <=> (R)-2,3-Dihydroxy-3-methylbutanoate. (R)-2,3-Dihydroxy-3-methylbutanoate + NADP+ <=> 3-Hydroxy-3-methyl-2-oxobutanoic acid + NADPH + H+ (R04440, EC 1.1.1.86). Catalysed by ketol-acid reductoisomerase: IMCC26134_07210.
- Alternative to steps 2-3: (S)-2-Acetolactate => (R)-2,3-Dihydroxy-3-methylbutanoate. (R)-2,3-Dihydroxy-3-methylbutanoate + NADP+ <=> (S)-2-Acetolactate + NADPH + H+ (R04439, EC 1.1.1.86). Catalysed by ketol-acid reductoisomerase: IMCC26134_07210.
Step 4: (R)-2,3-Dihydroxy-3-methylbutanoate => 3-Methyl-2-oxobutanoic acid. (R)-2,3-Dihydroxy-3-methylbutanoate <=> 3-Methyl-2-oxobutanoic acid + H2O (R04441, EC 4.2.1.9). Catalysed by dihydroxy-acid dehydratase: IMCC26134_05740.
Step 5: 3-Methyl-2-oxobutanoic acid => L-Valine. L-Valine + 2-Oxoglutarate <=> 3-Methyl-2-oxobutanoic acid + L-Glutamate (R01214, EC 2.6.1.42). Catalysed by branched-chain amino acid aminotransferase: IMCC26134_02450, IMCC26134_05485, IMCC26134_10875.
Step 6: New starting compound: 2-Oxobutanoate => (S)-2-Aceto-2-hydroxybutanoate. Pyruvate + 2-Oxobutanoate <=> (S)-2-Aceto-2-hydroxybutanoate + CO2 (R08648, EC 2.2.1.6). Catalysed by acetolactate synthase I/II/III large subunit: IMCC26134_03190, IMCC26134_07890; acetolactate synthase I/III small subunit: IMCC26134_07215.
Step 7: (S)-2-Aceto-2-hydroxybutanoate <=> (R)-3-Hydroxy-3-methyl-2-oxopentanoate (R05069, EC 1.1.1.86). Catalysed by ketol-acid reductoisomerase: IMCC26134_07210.
Step 8: (R)-3-Hydroxy-3-methyl-2-oxopentanoate <=> (R)-2,3-Dihydroxy-3-methylpentanoate. (R)-2,3-Dihydroxy-3-methylpentanoate + NADP+ <=> (R)-3-Hydroxy-3-methyl-2-oxopentanoate + NADPH + H+ (R05068, EC 1.1.1.86). Catalysed by ketol-acid reductoisomerase: IMCC26134_07210.
Step 9: (R)-2,3-Dihydroxy-3-methylpentanoate => (S)-3-Methyl-2-oxopentanoic acid. (R)-2,3-Dihydroxy-3-methylpentanoate <=> (S)-3-Methyl-2-oxopentanoic acid + H2O (R05070, EC 4.2.1.9). Catalysed by dihydroxy-acid dehydratase: IMCC26134_05740.
Step 10: (S)-3-Methyl-2-oxopentanoic acid => L-Isoleucine. L-Isoleucine + 2-Oxoglutarate <=> (S)-3-Methyl-2-oxopentanoic acid + L-Glutamate (R02199, EC 2.6.1.42). Catalysed by branched-chain amino acid aminotransferase: IMCC26134_02450, IMCC26134_05485, IMCC26134_10875.

[Leucine biosynthesis, 2-oxoisovalerate => 2-oxoisocaproate (module M00432, complete in this genome)]
Step 1: 3-Methyl-2-oxobutanoic acid + Acetyl-CoA => alpha-Isopropylmalate. alpha-Isopropylmalate + CoA <=> Acetyl-CoA + 3-Methyl-2-oxobutanoic acid + H2O (R01213, EC 2.3.3.13). Catalysed by 2-isopropylmalate synthase: IMCC26134_10205, IMCC26134_10685.
Step 2: alpha-Isopropylmalate <=> (2R,3S)-3-Isopropylmalate. alpha-Isopropylmalate <=> 2-Isopropylmaleate + H2O (R03968, EC 4.2.1.33). Catalysed by 3-isopropylmalate/(R)-2-methylmalate dehydratase large subunit: IMCC26134_02415; 3-isopropylmalate/(R)-2-methylmalate dehydratase small subunit: IMCC26134_02410. Then: (2R,3S)-3-Isopropylmalate <=> 2-Isopropylmaleate + H2O (R04001, EC 4.2.1.33). Catalysed by 3-isopropylmalate/(R)-2-methylmalate dehydratase large subunit: IMCC26134_02415; 3-isopropylmalate/(R)-2-methylmalate dehydratase small subunit: IMCC26134_02410.
Step 3: (2R,3S)-3-Isopropylmalate => 4-Methyl-2-oxopentanoate. (2R,3S)-3-Isopropylmalate + NAD+ <=> (2S)-2-Isopropyl-3-oxosuccinate + NADH + H+ (R04426, EC 1.1.1.85). Catalysed by 3-isopropylmalate dehydrogenase: IMCC26134_03085. Then: 4-Methyl-2-oxopentanoate + CO2 <=> (2S)-2-Isopropyl-3-oxosuccinate (R01652). Non-enzymatic.

[Isoleucine biosynthesis, pyruvate => 2-oxobutanoate (module M00535, partly present)]
Step 1: Pyruvate => (R)-2-Methylmalate. Reaction R07399. No gene is listed for this step.
Step 2: (R)-2-Methylmalate => 2-Methylmaleate. (R)-2-Methylmalate <=> 2-Methylmaleate + H2O (R03896, EC 4.2.1.35). Catalysed by 3-isopropylmalate/(R)-2-methylmalate dehydratase large subunit: IMCC26134_02415; 3-isopropylmalate/(R)-2-methylmalate dehydratase small subunit: IMCC26134_02410.
Step 3: 2-Methylmaleate => D-erythro-3-Methylmalate. 2-Methylmaleate + H2O <=> D-erythro-3-Methylmalate (R03898, EC 4.2.1.35). Catalysed by 3-isopropylmalate/(R)-2-methylmalate dehydratase large subunit: IMCC26134_02415; 3-isopropylmalate/(R)-2-methylmalate dehydratase small subunit: IMCC26134_02410.
Step 4: D-erythro-3-Methylmalate => 2-Oxobutanoate. 2-Oxobutanoate + CO2 + NADH + H+ <=> D-erythro-3-Methylmalate + NAD+ (R00994, EC 1.1.1.85). Catalysed by 3-isopropylmalate dehydrogenase: IMCC26134_03085.

[Further reactions]
- L-Leucine <=> 4-Methyl-2-oxopentanoate. L-Leucine + 2-Oxoglutarate <=> 4-Methyl-2-oxopentanoate + L-Glutamate (R01090, EC 2.6.1.42). Catalysed by branched-chain amino acid aminotransferase: IMCC26134_02450, IMCC26134_05485, IMCC26134_10875.

[Compounds on the reference map, across all species]
Pyruvate; Acetyl-CoA; 2-Oxobutanoate; L-Leucine; 3-Methyl-2-oxobutanoic acid; L-Valine; L-Threonine; 4-Methyl-2-oxopentanoate; L-Isoleucine; (S)-3-Methyl-2-oxopentanoic acid; 2-Methylmaleate; alpha-Isopropylmalate; (R)-2-Methylmalate; 2-Isopropylmaleate; 3-Hydroxy-3-methyl-2-oxobutanoic acid; (2S)-2-Isopropyl-3-oxosuccinate; (R)-2,3-Dihydroxy-3-methylbutanoate; (2R,3S)-3-Isopropylmalate; (S)-2-Aceto-2-hydroxybutanoate; (R)-2,3-Dihydroxy-3-methylpentanoate; (S)-2-Acetolactate; D-erythro-3-Methylmalate; (R)-3-Hydroxy-3-methyl-2-oxopentanoate

[Modules complete in this genome]
- Valine/isoleucine biosynthesis, pyruvate => valine / 2-oxobutanoate => isoleucine (M00019)
- Leucine biosynthesis, 2-oxoisovalerate => 2-oxoisocaproate (M00432)

[Related pathways]
- Glycine, serine and threonine metabolism; Valine, leucine and isoleucine degradation; Pyruvate metabolism
